# Cardiolipin Biosynthesis CL(15:0/15:0/20:0/20:0) (SMP0097748, PW098771)

Organism: Drosophila melanogaster
Category: Metabolite Pathway / Metabolic

## Description
Cardiolipin (CL) is an important component of the inner mitochondrial membrane where it constitutes about 20% of the total lipid composition. It is essential for the optimal function of numerous enzymes that are involved in mitochondrial energy metabolism (Wikipedia). Cardiolipin biosynthesis occurs mainly in the mitochondria, but there also exists an alternative synthesis route for CDP-diacylglycerol that takes place in the endoplasmic reticulum. This second route may supplement this pathway. All membrane-localized enzymes are coloured dark green in the image. First, dihydroxyacetone phosphate (or glycerone phosphate) from glycolysis is used by the cytosolic enzyme glycerol-3-phosphate dehydrogenase [NAD(+)] to synthesize sn-glycerol 3-phosphate. Second, the mitochondrial outer membrane enzyme glycerol-3-phosphate acyltransferase esterifies an acyl-group to the sn-1 position of sn-glycerol 3-phosphate to form 1-acyl-sn-glycerol 3-phosphate (lysophosphatidic acid or LPA). Third, the enzyme 1-acyl-sn-glycerol-3-phosphate acyltransferase converts LPA into phosphatidic acid (PA or 1,2-diacyl-sn-glycerol 3-phosphate) by esterifying an acyl-group to the sn-2 position of the glycerol backbone. PA is then transferred to the inner mitochondrial membrane to continue cardiolipin synthesis. Fourth, magnesium-dependent phosphatidate cytidylyltransferase catalyzes the conversion of PA into CDP-diacylglycerol. Fifth, CDP-diacylglycerol--glycerol-3-phosphate 3-phosphatidyltransferase synthesizes phosphatidylglycerophosphate (PGP). Sixth, phosphatidylglycerophosphatase and protein-tyrosine phosphatase dephosphorylates PGP to form phosphatidylglycerol (PG). Last, cardiolipin synthase catalyzes the synthesis of cardiolipin by transferring a phosphatidyl group from a second CDP-diacylglycerol to PG. It requires a divalent metal cation cofactor.

## Steps
1. NADH + Dihydroxyacetone phosphate + Hydrogen Ion => NAD + Glycerol 3-phosphate; catalysed by Glycerol-3-phosphate dehydrogenase [NAD(+)], cytoplasmic (Gpdh)
2. Pentadecanoyl-CoA + Glycerol 3-phosphate => Coenzyme A + LPA(15:0/0:0); catalysed by BcDNA.GH07066 (mino)
3. Pentadecanoyl-CoA + LPA(15:0/0:0) => Coenzyme A + PA(15:0/15:0); catalysed by 1-acyl-sn-glycerol-3-phosphate acyltransferase (Agpat1)
4. Transport: PA(15:0/15:0) [Mitochondrial Outer Membrane] => PA(15:0/15:0) [Mitochondrial Inner Membrane]
5. Cytidine triphosphate + PA(15:0/15:0) => CDP-DG(15:0/15:0) + Pyrophosphate; catalysed by Phosphatidate cytidylyltransferase (CdsA-RA); EC 2.7.7.41
6. CDP-DG(15:0/15:0) + Glycerol 3-phosphate => Cytidine monophosphate + PGP(15:0/15:0); catalysed by CDP-diacylglycerol--glycerol-3-phosphate 3-phosphatidyltransferase (PL D); EC 2.7.8.5
7. Water + PGP(15:0/15:0) => PG(15:0/15:0) + Phosphate; catalysed by Phosphatidylglycerophosphatase and protein-tyrosine phosphatase 1 (PTPMT1)
8. CDP-DG(20:0/20:0) + PG(15:0/15:0) => Cytidine monophosphate + CL(15:0/15:0/20:0/20:0); catalysed by Probable cardiolipin synthase (CMP-forming) (CLS)

## Linked pathways
Glycolysis via Dihydroxyacetone phosphate

## Proteins
Phosphatidate cytidylyltransferase (CdsA-RA, B6IDT4); BcDNA.GH07066 (mino, Q9Y137); 1-acyl-sn-glycerol-3-phosphate acyltransferase (Agpat1, Q9VYJ4); Glycerol-3-phosphate dehydrogenase [NAD(+)], cytoplasmic (Gpdh, Q9VML0); CDP-diacylglycerol--glycerol-3-phosphate 3-phosphatidyltransferase (PL D, Q9VE36); Phosphatidylglycerophosphatase and protein-tyrosine phosphatase 1 (PTPMT1, Q9VCI6); Probable cardiolipin synthase (CMP-forming) (CLS, Q9VBN4)

## Metabolites
CDP-DG(15:0/15:0); CDP-DG(20:0/20:0); CL(15:0/15:0/20:0/20:0); Coenzyme A; Cytidine monophosphate; Cytidine triphosphate; Dihydroxyacetone phosphate; Glycerol 3-phosphate; Hydrogen Ion; LPA(15:0/0:0); NAD; NADH; PA(15:0/15:0); PG(15:0/15:0); PGP(15:0/15:0); Pentadecanoyl-CoA; Phosphate; Pyrophosphate; Water

## References
PMID 21676256, PMID 22409430, PMID 21985965, PMID 10731132, PMID 12537568, PMID 12537572